One subsystem of blankName (saracardoso/Metabolic_Models), a genome-scale metabolic model of Homo sapiens: 17 reactions and 27 genes.

1. MAR00454, EC 2.7.1.28
   ATP + glyceraldehyde -> ADP + GAP + H+  (cytosol)
   Evidence: PMID 12125098
   KEGG R01059; MetaNetX MNXR104940 Closed in the default model.

2. MAR04315, EC 1.1.1.14
   D-glucitol + NAD+ <-> fructose + H+ + NADH  (cytosol)
   Genes: SORD
   KEGG R00875; MetaNetX MNXR104283

3. MAR04319, EC 2.7.1.1
   ATP + fructose -> ADP + fructose-6-phosphate + H+  (cytosol)
   Genes: HKDC1 or HK1 or HK2 or HK3
   Evidence: PMID 16906315, 7061426, 7150652, 8717435
   KEGG R00760; MetaNetX MNXR100614 Closed in the default model.

4. MAR04297, EC 2.7.1.105
   ATP + fructose-6-phosphate -> ADP + fructose-2,6-bisphosphate + H+  (cytosol)
   Genes: PFKFB4 or PFKFB2 or PFKFB1 or PFKFB3
   Evidence: PMID 7506254, 7688733
   KEGG R00757; MetaNetX MNXR102508 Closed in the default model.

5. MAR04706, EC 3.1.3.46, 3.1.3.11
   fructose-2,6-bisphosphate + H2O -> fructose-6-phosphate + Pi  (cytosol)
   Genes: TIGAR or DLX4 or PFKFB4 or PFKFB2 or PFKFB1 or PFKFB3
   Evidence: PMID 11245921, 12379646, 15170386, 15581487, 16316985, 2837207
   KEGG R00763; MetaNetX MNXR106671, MNXR99466 Closed in the default model.

6. MAR04383, EC 5.3.1.8
   fructose-6-phosphate <-> mannose-6-phosphate  (cytosol)
   Genes: MPI
   Evidence: PMID 10571009, 12231825, 15033941, 2085314, 7702210, 8381960
   KEGG R00772; MetaNetX MNXR101382, MNXR106679

7. MAR04385, EC 5.4.2.8
   mannose-6-phosphate -> mannose-1-phosphate  (cytosol)
   Genes: POLR3H or PMM1 or PMM2
   Evidence: PMID 10593562, 12889654, 15361947
   KEGG R01818; MetaNetX MNXR101729

8. MAR04386, EC 2.7.7.22, 2.7.7.13
   GDP + H+ + mannose-1-phosphate -> GDP-mannose + Pi  (cytosol)
   Genes: GMPPA or RNF123 or GMPPB or AMIGO3
   Evidence: PMID 13876695
   KEGG R00883; MetaNetX MNXR101376

9. MAR04399, EC 4.2.1.47
   GDP-mannose -> GDP-4-dehydro-6-deoxy-D-mannose + H2O  (cytosol)
   Genes: GMDS
   Evidence: PMID 9893952
   KEGG R00888; MetaNetX MNXR100377

10. MAR04400, EC 1.1.1.271
   GDP-4-dehydro-6-deoxy-D-mannose + H+ + NADH -> GDP-L-fucose + NAD+  (cytosol)
   Genes: GFUS
   Evidence: PMID 10410995, 2428310, 9603974
   KEGG R05692; MetaNetX MNXR100108, MNXR105384

11. MAR04401, EC 2.7.7.30
   GDP-L-fucose + PPi <-> GTP + H+ + L-fucose-1-phosphate  (cytosol)
   Genes: TNNI3K or FPGT or FPGT-TNNI3K
   Evidence: PMID 5646162, 6251080
   KEGG R01951; MetaNetX MNXR99061

12. MAR04402, EC 2.7.1.52
   6-deoxy-L-galactose + ATP <-> ADP + H+ + L-fucose-1-phosphate  (cytosol)
   Genes: FCSK
   Evidence: PMID 12056818, 12413479
   KEGG R03161; MetaNetX MNXR107992, MNXR99595

13. MAR08768, EC 1.1.1.271
   GDP-4-dehydro-6-deoxy-D-mannose + H+ + NADPH -> GDP-L-fucose + NADP+  (cytosol)
   Genes: GFUS
   KEGG R05692; MetaNetX MNXR100108

14. MAR04387, EC 2.7.7.13
   GTP + H+ + mannose-1-phosphate -> GDP-mannose + PPi  (cytosol)
   Genes: GMPPA or GMPPB or AMIGO3
   Evidence: PMID 10025667, 8549746, 9451026
   KEGG R00885; MetaNetX MNXR101375 Closed in the default model.

15. MAR04316, EC 1.1.1.21
   D-glucitol + NADP+ -> glucose + H+ + NADPH  (cytosol)
   Genes: AKR1B1 or AKR1B10
   KEGG R01787; MetaNetX MNXR104287 Closed in the default model.

16. MAR04490, EC 2.7.1.1
   ATP + mannose -> ADP + H+ + mannose-6-phosphate  (cytosol)
   Genes: HKDC1 or HK1 or HK2 or HK3
   Evidence: PMID 16906315, 7061426, 7150652, 8717435
   KEGG R01326; MetaNetX MNXR95795 Closed in the default model.

17. Aldehyde Reductase, EC 1.1.1.21
   D-glucitol + NAD+ -> glucose + H+ + NADH  (cytosol)
   Evidence: PMID 9537432
   MetaNetX MNXR103511 Closed in the default model.

Genes: PFKFB4, PFKFB2, PFKFB1, PFKFB3, SORD, AKR1B1, AKR1B10, HKDC1, HK1, HK2, HK3, MPI, POLR3H, PMM1, PMM2, GMPPA, RNF123, GMPPB, AMIGO3, GMDS, GFUS, TNNI3K, FPGT, FPGT-TNNI3K, FCSK, TIGAR, DLX4

Subsystem: Fructose and mannose metabolism